One subsystem of Gut microbiome atlas model msp_0211, a genome-scale metabolic model of Mediterranea massiliensis (metagenomic species pangenome msp_0211): 21 reactions.
The model file names no subsystems; reactions are grouped by the subsystem or pathway that their identifiers have in BiGG, VMH, KEGG or MetaCyc, so a group may be only a fragment of its pathway.

reaction | equation | compartment | EC | gene rule | PMID
UDPglucose 4-epimerase | UDP-glucose <-> UDP-galactose | cytosol | 5.1.3.2 | - | -
UDP-D-galactopyranose furanomutase | UDP-galactose <-> UDP-D-galacto-1,4-furanose | cytosol | 5.4.99.9 | - | -
Galactosylglycerol galactohydrolase | H2O + Galactosylglycerol -> Glycerol + Galactose | cytosol | 3.2.1.22 | - | -
ATP:D-galactose 1-phosphotransferase | ATP + Galactose -> ADP + D-Galactose 1-phosphate | cytosol | 2.7.1.6 | - | -
D-Galactose:oxygen 6-oxidoreductase | H2O + O2 + Galactose -> H2O2 + H+ + D-Galactonate | cytosol | 1.1.3.9 | - | -
D-Galactonate hydro-lyase | D-Galactonate -> H2O + 2-Dehydro-3-deoxy-D-galactonate | cytosol | 4.2.1.6 | - | -
1-alpha-D-Galactosyl-myo-inositol galactohydrolase | H2O + Galactinol -> Galactose + L-Inositol | cytosol | 3.2.1.22 | - | -
1-alpha-D-Galactosyl-myo-inositol:sucrose | Sucrose + Galactinol <-> L-Inositol + Melitose | cytosol | 2.4.1.82 | - | -
Raffinose galactohydrolase | H2O + Melitose -> Sucrose + Galactose | cytosol | 3.2.1.22 | - | -
alpha-D-Glucoside glucohydrolase | H2O + Sucrose -> D-Glucose + D-Fructose | cytosol | 3.2.1.20, 3.2.1.26, 3.2.1.48 | - | -
Epimelibiose galactohydrolase | H2O + Epimelibiose -> Galactose + D-Mannose | cytosol | 3.2.1.22 | - | -
Melibiitol galactohydrolase | H2O + Melibiitol -> Galactose + Sorbitol | cytosol | 3.2.1.22 | - | -
ATP:D-tagatose-6-phosphate 1-phosphotransferase | ATP + D-Tagatose 6-phosphate -> ADP + D-Tagatose 1,6-biphosphate | cytosol | 2.7.1.11, 2.7.1.144, 2.7.1.145, 2.7.1.56 | - | -
D-Tagatose 1,6-bisphosphate triosephosphate lyase | D-Tagatose 1,6-biphosphate <-> Glycerone-phosphate + Glyceraldehyde3-phosphate | cytosol | 4.1.2.40 | - | -
ITP:D-Tagatose 6-phosphate 1-phosphotransferase | ITP + D-Tagatose 6-phosphate <-> IDP + D-Tagatose 1,6-biphosphate | cytosol | 2.7.1.11 | - | -
CTP:D-Tagatose 6-phosphate 1-phosphotransferase | CTP + D-Tagatose 6-phosphate -> CDP + D-Tagatose 1,6-biphosphate | cytosol | 2.7.1.11 | - | -
UTP:D-Tagatose 6-phosphate 1-phosphotransferase | UTP + D-Tagatose 6-phosphate -> UDP + D-Tagatose 1,6-biphosphate | cytosol | 2.7.1.11 | - | -
a-galactosidase (stachyose) | H2O + Stachyose -> Galactose + Melitose | cytosol | 3.2.1.22 | - | -
rxn03838 | H2O + Manninotriose -> Galactose + Melibiose | cytosol | 3.2.1.22 | - | -
alpha-D-Glucoside glucohydrolase | H2O + Melibiose -> D-Glucose + Galactose | cytosol | 3.2.1.20, 3.2.1.22 | - | -
Protein-N(pai)-phosphohistidine:sugar N(pai)-phosphotransferase | H+ + Dulcose + Protein N-pros-phosphohistidine -> Galactitol 1-phosphate + Protein histidine | cytosol | 2.7.1.69 | - | -

Subsystem: Galactose metabolism